bin59.mdl (vicru93/Community-scale-metabolic-modelling-in-AD): Methane metabolism
Organism: an organism or community that the file does not name
3 reactions and 4 genes.
The model file names no subsystems; reactions are grouped by the subsystem or pathway that their identifiers have in BiGG, VMH, KEGG or MetaCyc, so a group may be only a fragment of its pathway.

1. ATP:D-fructose-6-phosphate 1-phosphotransferase (rxn00545_c0), EC 2.7.1.11
   ATP + D-fructose-6-phosphate -> ADP + H+ + D-fructose-1,6-bisphosphate  (cytosol)
   Genes: bin59.fa_assembly.RAST.CDS.242_mRNA and bin59.fa_assembly.RAST.CDS.242
   Rhea 16112; KEGG R00756; MetaNetX MNXR138694

2. D-fructose-1,6-bisphosphate D-glyceraldehyde-3-phosphate-lyase (glycerone-phosphate-forming) (rxn00786_c0), EC 4.1.2.13
   D-fructose-1,6-bisphosphate <-> Glycerone-phosphate + Glyceraldehyde3-phosphate  (cytosol)
   Genes: bin59.fa_assembly.RAST.CDS.1221 and bin59.fa_assembly.RAST.CDS.1221_mRNA
   Rhea 14732; KEGG R01068; MetaNetX MNXR99459

3. S-(hydroxymethyl)glutathione synthase (rxn04791_c0), EC 4.4.1.22
   GSH + Formaldehyde <-> S-(Hydroxymethyl)glutathione  (cytosol)
   Rhea 22489, 22491; KEGG R06982; MetaNetX MNXR99239

Genes: bin59.fa_assembly.RAST.CDS.242_mRNA, bin59.fa_assembly.RAST.CDS.242, bin59.fa_assembly.RAST.CDS.1221, bin59.fa_assembly.RAST.CDS.1221_mRNA